KBase model GCF_001028705.1: Ubiquinone and other terpenoid-quinone biosynthesis
Organism: Croceicoccus naphthovorans
15 reactions and 14 genes.
The model file names no subsystems; reactions are grouped by the subsystem or pathway that their identifiers have in BiGG, VMH, KEGG or MetaCyc, so a group may be only a fragment of its pathway.

1. L-Tyrosine:2-oxoglutarate aminotransferase (rxn00527_c0), EC 2.6.1.1, 2.6.1.5, 2.6.1.57
   2-Oxoglutarate + L-Tyrosine <=> L-Glutamate + p-hydroxyphenylpyruvate  (cytosol)
   Genes: (AB433_RS05510 and AB433_RS18845 and AB433_RS00500 and AB433_RS13355 and AB433_RS16755 and AB433_RS04755 and AB433_RS01295) or AB433_RS14500

2. 4-Hydroxyphenylpyruvate:oxygen oxidoreductase (hydroxylating,decarboxylating) (rxn01827_c0), EC 1.13.11.27
   O2 + p-hydroxyphenylpyruvate <=> CO2 + Homogentisate  (cytosol)
   Genes: AB433_RS12805

3. Chorismate hydroxymutase (rxn01258_c0), EC 5.4.4.2, 5.4.99.6
   Chorismate => Isochorismate  (cytosol)

4. (1R,6R)-6-hydroxy-2-succinylcyclohexa-2,4-diene-1-carboxylate hydrolyase (2-succinylbenzoate-forming) (rxn02832_c0), EC 4.2.1.113
   SHCHC => H2O + Succinylbenzoate  (cytosol)

5. O-Succinylbenzoate:CoA ligase (AMP-forming) (rxn02831_c0), EC 6.2.1.26
   ATP + CoA + Succinylbenzoate => PPi + AMP + H+ + Succinylbenzoyl-CoA  (cytosol)

6. O-Succinylbenzoyl-CoA 1,4-dihydroxy-2-naphthoate-lyase (rxn02898_c0), EC 4.1.3.36
   Succinylbenzoyl-CoA => CoA + 1-4-Dihydroxy-2-naphthoate  (cytosol)

7. chorismate pyruvate-lyase (4-hydroxybenzoate-forming) (rxn00966_c0), EC 4.1.3.40
   Chorismate => Pyruvate + 4-Hydroxybenzoate  (cytosol)

8. solanesyl-diphosphate:4-hydroxybenzoate nonaprenyltransferase (rxn05034_c0), EC 2.5.1.39
   4-Hydroxybenzoate + Solanesyl diphosphate <=> PPi + H+ + Nonaprenyl-4-hydroxybenzoate  (cytosol)
   Genes: AB433_RS12055

9. all-trans-octaprenyl-diphosphate:4-hydroxybenzoate 3-octaprenyltransferase (rxn03893_c0), EC 2.5.1.-, 2.5.1.39
   4-Hydroxybenzoate + Farnesylfarnesylgeraniol => PPi + H+ + 3-Octaprenyl-4-hydroxybenzoate  (cytosol)
   Genes: AB433_RS12055

10. 3-octaprenyl-4-hydroxybenzoate carboxy-lyase (rxn03393_c0), EC 4.1.1.-
   H+ + 3-Octaprenyl-4-hydroxybenzoate => CO2 + 2-Octaprenylphenol  (cytosol)

11. rxn03394 (rxn03394_c0), EC 1.14.13.-
   NADPH + O2 + H+ + 2-Octaprenylphenol => H2O + NADP + 2-Octaprenyl-6-hydroxyphenol  (cytosol)
   Genes: AB433_RS02060 and AB433_RS14935

12. S-adenosyl-L-methionine:3-(all-trans-octaprenyl)benzene-1,2-diol 2-O-methyltransferase (rxn03395_c0), EC 2.1.1.222
   S-Adenosyl-L-methionine + 2-Octaprenyl-6-hydroxyphenol <=> S-Adenosyl-homocysteine + H+ + 2-Octaprenyl-6-methoxyphenol  (cytosol)
   Genes: AB433_RS02150

13. 3-demethylubiquinone-9 3-o-methyltransferase (rxn11946_c0), EC 2.1.1.64
   S-Adenosyl-L-methionine + 2-Octaprenyl-3-methyl-5-hydroxy-6-methoxy-1,4-benzoquinone <=> S-Adenosyl-homocysteine + H+ + Ubiquinone-8  (cytosol)
   Genes: AB433_RS02150

14. rxn03397_c0, EC 2.1.1.201
   S-Adenosyl-L-methionine + 2-Octaprenyl-6-methoxy-1,4-benzoquinone => S-Adenosyl-homocysteine + H+ + 2-Octaprenyl-3-methyl-6-methoxy-1,4-benzoquinone  (cytosol)

15. 2-Octaprenyl-3-methyl-6-methoxy-1,4-benzoquinone ,NADPH2:oxygen oxidoreductase (rxn04139_c0), EC 1.14.13.-
   NADPH + O2 + H+ + 2-Octaprenyl-3-methyl-6-methoxy-1,4-benzoquinone => H2O + NADP + 2-Octaprenyl-3-methyl-5-hydroxy-6-methoxy-1,4-benzoquinone  (cytosol)
   Genes: AB433_RS16260